Pathway: Acarbose and validamycin biosynthesis - Corynebacterium ulcerans 131002
KEGG pathway cuj00525
Organism: Corynebacterium ulcerans 131002 (Prokaryotes > Bacteria > Actinomycetota > Corynebacterium)
Projected from a reference pathway through KEGG orthologs, so not all of it need apply to this organism.
Class: Metabolism > Biosynthesis of other secondary metabolites

Reactions:
  D-Glucose 1-phosphate => dTDP-glucose. dTTP + D-Glucose 1-phosphate <=> Diphosphate + dTDP-glucose (R02328, EC 2.7.7.24). Catalysed by glucose-1-phosphate thymidylyltransferase: rfbA (CUL131002_0276c).
  dTDP-glucose => dTDP-4-oxo-6-deoxy-D-glucose. dTDP-glucose <=> dTDP-4-oxo-6-deoxy-D-glucose + H2O (R06513, EC 4.2.1.46). Catalysed by dTDP-glucose 4,6-dehydratase: rmlB (CUL131002_0278c).
